blankName (saracardoso/Metabolic_Models): Thiamine metabolism
Organism: Homo sapiens
6 reactions and 3 genes.

reaction | equation | compartment | EC | gene rule | PMID
MAR08744 | H2O + thiamin-PP => H+ + Pi + thiamin-P | mitochondria | - | NTPCR | - Closed in the default model.
MAR04204 | ATP + thiamin => AMP + H+ + thiamin-PP | cytosol | 2.7.6.2 | TPK1 | -
MAR04206 | ATP + thiamin-PP => ADP + thiamin-PPP | cytosol | 2.7.6.2 | TPK1 | -
MAR04207 | H2O + thiamin-PPP => H+ + Pi + thiamin-PP | cytosol | 3.6.1.28 | THTPA | - Closed in the default model.
MAR04208 | H2O + thiamin-PP => H+ + Pi + thiamin-P | cytosol | 3.6.1.15 | NTPCR | - Closed in the default model.
MAR08748 | H2O + thiamin-P => Pi + thiamin | cytosol | - | - | - Closed in the default model.

Genes: TPK1, THTPA, NTPCR